De Novo Triacylglycerol Biosynthesis TG(14:1(9Z)/20:0/18:3(6Z,9Z,12Z)) (SMP0154193)

Organism: Bos taurus
Category: Metabolite Pathway / Metabolic
Propagated by homology from SMP0020728

Reactions among these elements
1. Dihydroxyacetone phosphate + NADH => Glycerol 3-phosphate + NAD; enzyme: Glycerol-3-phosphate dehydrogenase [NAD(+)], cytoplasmic (GPD1)
2. Myristoleoyl-CoA + Glycerol 3-phosphate => Coenzyme A + LysoPA(14:1(9Z)/0:0); enzyme: Glycerol-3-phosphate acyltransferase (GNPAT)
3. LysoPA(14:1(9Z)/0:0) + Eicosanoyl-CoA => Coenzyme A + PA(14:1(9Z)/20:0); enzyme: 1-Acyl-sn-glycerol-3-phosphate acyltransferase (AGPAT1)
4. PA(14:1(9Z)/20:0) + Water => DG(14:1(9Z)/20:0/0:0) + Phosphate; enzyme: Phosphatidate phosphatase
5. DG(14:1(9Z)/20:0/0:0) + γ-Linolenoyl-CoA => TG(14:1(9Z)/20:0/18:3(6Z,9Z,12Z)) + Coenzyme A; enzyme: Diacylglycerol O-acyltransferase

Proteins
Glycerol-3-phosphate dehydrogenase [NAD(+)], cytoplasmic (GPD1, Q5EA88)

Metabolites
Coenzyme A; DG(14:1(9Z)/20:0/0:0); Dihydroxyacetone phosphate; Eicosanoyl-CoA; Glycerol 3-phosphate; Hydrogen Ion; LysoPA(14:1(9Z)/0:0); Myristoleoyl-CoA; NAD; NADH; PA(14:1(9Z)/20:0); Phosphate; TG(14:1(9Z)/20:0/18:3(6Z,9Z,12Z)); Water; γ-Linolenoyl-CoA

Summary
A triglyceride (TG, triacylglycerol, TAG, or triacylglyceride) is an ester derived from glycerol and three fatty acids. Triglycerides are the main constituents of body fat in humans and other animals, as well as vegetable fat. They are also present in the blood to enable the bidirectional transference of adipose fat and blood glucose from the liver, and are a major component of human skin oils. (Wikipedia) De novo biosynthesis of triglycerides is also known as the phosphatidic acid pathway, and it is mainly associated with the liver and adipose tissue. All membrane-localized enzymes are coloured dark green in the image. First, dihydroxyacetone phosphate (or glycerone phosphate) from glycolysis is used by the cytosolic enzyme glycerol-3-phosphate dehydrogenase [NAD(+)] to synthesize sn-glycerol 3-phosphate. Second, the mitochondrial outer membrane enzyme glycerol-3-phosphate acyltransferase esterifies an acyl-group to the sn-1 position of sn-glycerol 3-phosphate to form 1-acyl-sn-glycerol 3-phosphate (lysophosphatidic acid or LPA). The next three steps are localized to the endoplasmic reticulum membrane. The enzyme 1-acyl-sn-glycerol-3-phosphate acyltransferase converts LPA into phosphatidic acid (1,2-diacyl-sn-glycerol 3-phosphate) by esterifying an acyl-group to the sn-2 position of the glycerol backbone. Next, magnesium-dependent phosphatidate phosphatase catalyzes the conversion of phosphatidic acid into diacylglycerol. Last, the enzyme diacylglycerol O-acyltransferase synthesizes triacylglycerol from diacylglycerol and a fatty acyl-CoA.

References
PMID 16305752, PMID 16276094, PMID 11860120, PMID 19393038, PMID 11827942, PMID 12077321